Phosphonate and phosphinate metabolism in Mycobacterium paratuberculosis (strain ATCC BAA-968 / K-10)
Subsystem of Path2Models BMID000000141884, a genome-scale metabolic model of Mycobacterium paratuberculosis (strain ATCC BAA-968 / K-10). It holds 1 reaction and 1 gene.
The model assigns no subsystems; reactions are grouped by the KEGG pathway of their KEGG reaction, so a group may be only a fragment of its pathway. Arrows are two-way because the pipeline did not curate directions.

1. acetyl-CoA:demethylphosphinothricin N-acetyltransferase, EC 2.3.1.-
   H(+) + CoA + N-acetyl demethylphosphinothricin <-> acetyl-CoA(4-) + demethyl-phosphinothricin  (intracellular)
   Genes: MAP0089